Lactobacillus tucceti DSM 20183 (Tjmoutinho/Lactobacillus): Primary bile acid biosynthesis
Organism: Companilactobacillus tucceti
6 reactions and 5 genes.
The model file names no subsystems; reactions are grouped by the subsystem or pathway that their identifiers have in BiGG, VMH, KEGG or MetaCyc, so a group may be only a fragment of its pathway.

- H2O + Taurochenodeoxycholate <=> Taurine + Chenodiol in the cytosol. chenodeoxycholoyltaurine amidohydrolase (EC 3.5.1.24, 3.5.1.74), encoded by 1423811_._3_._peg_._1322 or 1423811_._3_._peg_._1614 or 1423811_._3_._peg_._1995 or 1423811_._3_._peg_._2077.
- H2O + Taurocholate <=> Taurine + Cholate in the cytosol. Taurocholate amidohydrolase (EC 3.5.1.24), encoded by 1423811_._3_._peg_._1322 or 1423811_._3_._peg_._1614 or 1423811_._3_._peg_._1995 or 1423811_._3_._peg_._2077.
- H2O + Glycocholate <=> Glycine + Cholate in the cytosol. Glycocholate amidohydrolase (EC 3.5.1.24), encoded by 1423811_._3_._peg_._1322 or 1423811_._3_._peg_._1614 or 1423811_._3_._peg_._1995 or 1423811_._3_._peg_._2077.
- H2O + Glycochenodeoxycholate <=> Glycine + Chenodiol in the cytosol. Glycochenodeoxycholate amidohydrolase (EC 3.5.1.24), encoded by 1423811_._3_._peg_._1322 or 1423811_._3_._peg_._1614 or 1423811_._3_._peg_._1995 or 1423811_._3_._peg_._2077.
- NAD + 3alpha,7alpha,12alpha,24-Tetrahydroxy-5beta-cholestanoyl-CoA <=> NADH + H+ + 3alpha,7alpha,12alpha-Trihydroxy-5beta-24-oxocholestanoyl-CoA in the cytosol. 3alpha,7alpha,12alpha,24-tetrahydroxy-5beta-cholestanoyl-CoA:NAD+ oxidoreductase (EC 1.1.1.35), encoded by 1423811_._3_._peg_._1570.
- NAD + 3alpha,7alpha,24-Trihydroxy-5beta-cholestanoyl-CoA <=> NADH + H+ + 3alpha,7alpha-Dihydroxy-5beta-24-oxocholestanoyl-CoA in the cytosol. 3alpha,7alpha,24-trihydroxy-5beta-cholestanoyl-CoA:NAD+ oxidoreductase (EC 1.1.1.35), encoded by 1423811_._3_._peg_._1570.

Genes: 1423811_._3_._peg_._1322, 1423811_._3_._peg_._1614, 1423811_._3_._peg_._1995, 1423811_._3_._peg_._2077, 1423811_._3_._peg_._1570